Metabolic pathways - Streptomyces sp. 4F (part 1 of 9)
KEGG pathway strf01100
Organism: Streptomyces sp. 4F (Prokaryotes > Bacteria > Actinomycetota > Streptomyces)
Projected from a reference pathway through KEGG orthologs, so not all of it need apply to this organism.
Class: Pathway map

beta-Oxidation (module M00087, complete in this genome):
1. Palmitoyl-CoA <=> trans-Hexadec-2-enoyl-CoA. Palmitoyl-CoA + FAD <=> trans-Hexadec-2-enoyl-CoA + FADH2 (R01279, EC 1.3.8.7, 1.3.8.8). Catalysed by acyl-CoA dehydrogenase: ASR50_08100, ASR50_27055, ASR50_31690; long-chain-acyl-CoA dehydrogenase: ASR50_13485, ASR50_31095.
2. trans-Hexadec-2-enoyl-CoA <=> (S)-3-Hydroxyhexadecanoyl-CoA. (S)-3-Hydroxyhexadecanoyl-CoA <=> trans-Hexadec-2-enoyl-CoA + H2O (R04738, EC 4.2.1.17). Catalysed by enoyl-CoA hydratase: ASR50_24725; 3-hydroxyacyl-CoA dehydrogenase / enoyl-CoA hydratase / 3-hydroxybutyryl-CoA epimerase: ASR50_30330, ASR50_31105.
3. (S)-3-Hydroxyhexadecanoyl-CoA <=> 3-Oxopalmitoyl-CoA. (S)-3-Hydroxyhexadecanoyl-CoA + NAD+ <=> 3-Oxopalmitoyl-CoA + NADH + H+ (R04737, EC 1.1.1.35). Catalysed by 3-hydroxyacyl-CoA dehydrogenase / enoyl-CoA hydratase / 3-hydroxybutyryl-CoA epimerase: ASR50_30330, ASR50_31105.
4. 3-Oxopalmitoyl-CoA <=> Tetradecanoyl-CoA + Acetyl-CoA. Tetradecanoyl-CoA + Acetyl-CoA <=> CoA + 3-Oxopalmitoyl-CoA (R03991, EC 2.3.1.16). Catalysed by acetyl-CoA acyltransferase: ASR50_06280, ASR50_27385.
5. Tetradecanoyl-CoA <=> trans-Tetradec-2-enoyl-CoA. Tetradecanoyl-CoA + FAD <=> trans-Tetradec-2-enoyl-CoA + FADH2 (R03990, EC 1.3.8.7, 1.3.8.8). Catalysed by acyl-CoA dehydrogenase: ASR50_08100, ASR50_27055, ASR50_31690; long-chain-acyl-CoA dehydrogenase: ASR50_13485, ASR50_31095.
6. trans-Tetradec-2-enoyl-CoA <=> (S)-3-Hydroxytetradecanoyl-CoA. (S)-3-Hydroxytetradecanoyl-CoA <=> trans-Tetradec-2-enoyl-CoA + H2O (R04740, EC 4.2.1.17). Catalysed by enoyl-CoA hydratase: ASR50_24725; 3-hydroxyacyl-CoA dehydrogenase / enoyl-CoA hydratase / 3-hydroxybutyryl-CoA epimerase: ASR50_30330, ASR50_31105.
7. (S)-3-Hydroxytetradecanoyl-CoA <=> 3-Oxotetradecanoyl-CoA. (S)-3-Hydroxytetradecanoyl-CoA + NAD+ <=> 3-Oxotetradecanoyl-CoA + NADH (R04739, EC 1.1.1.35). Catalysed by 3-hydroxyacyl-CoA dehydrogenase / enoyl-CoA hydratase / 3-hydroxybutyryl-CoA epimerase: ASR50_30330, ASR50_31105.
8. 3-Oxotetradecanoyl-CoA <=> Lauroyl-CoA + Acetyl-CoA. Lauroyl-CoA + Acetyl-CoA <=> CoA + 3-Oxotetradecanoyl-CoA (R03858, EC 2.3.1.16). Catalysed by acetyl-CoA acyltransferase: ASR50_06280, ASR50_27385.
9. Lauroyl-CoA <=> 2-trans-Dodecenoyl-CoA. Lauroyl-CoA + FAD <=> 2-trans-Dodecenoyl-CoA + FADH2 (R03857, EC 1.3.8.7, 1.3.8.8). Catalysed by acyl-CoA dehydrogenase: ASR50_08100, ASR50_27055, ASR50_31690; long-chain-acyl-CoA dehydrogenase: ASR50_13485, ASR50_31095.
10. 2-trans-Dodecenoyl-CoA <=> (S)-3-Hydroxydodecanoyl-CoA. (S)-3-Hydroxydodecanoyl-CoA <=> 2-trans-Dodecenoyl-CoA + H2O (R04170, EC 4.2.1.17). Catalysed by enoyl-CoA hydratase: ASR50_24725; 3-hydroxyacyl-CoA dehydrogenase / enoyl-CoA hydratase / 3-hydroxybutyryl-CoA epimerase: ASR50_30330, ASR50_31105.
11. (S)-3-Hydroxydodecanoyl-CoA <=> 3-Oxododecanoyl-CoA. (S)-3-Hydroxydodecanoyl-CoA + NAD+ <=> 3-Oxododecanoyl-CoA + NADH + H+ (R04741, EC 1.1.1.35). Catalysed by 3-hydroxyacyl-CoA dehydrogenase / enoyl-CoA hydratase / 3-hydroxybutyryl-CoA epimerase: ASR50_30330, ASR50_31105.
12. 3-Oxododecanoyl-CoA <=> Decanoyl-CoA + Acetyl-CoA. Decanoyl-CoA + Acetyl-CoA <=> CoA + 3-Oxododecanoyl-CoA (R04742, EC 2.3.1.16). Catalysed by acetyl-CoA acyltransferase: ASR50_06280, ASR50_27385.
13. Decanoyl-CoA <=> trans-Dec-2-enoyl-CoA. Decanoyl-CoA + FAD <=> trans-Dec-2-enoyl-CoA + FADH2 (R04754, EC 1.3.8.7, 1.3.8.8). Catalysed by acyl-CoA dehydrogenase: ASR50_08100, ASR50_27055, ASR50_31690; long-chain-acyl-CoA dehydrogenase: ASR50_13485, ASR50_31095.
14. trans-Dec-2-enoyl-CoA <=> (S)-Hydroxydecanoyl-CoA. (S)-Hydroxydecanoyl-CoA <=> trans-Dec-2-enoyl-CoA + H2O (R04744, EC 4.2.1.17). Catalysed by enoyl-CoA hydratase: ASR50_24725; 3-hydroxyacyl-CoA dehydrogenase / enoyl-CoA hydratase / 3-hydroxybutyryl-CoA epimerase: ASR50_30330, ASR50_31105.
15. (S)-Hydroxydecanoyl-CoA <=> 3-Oxodecanoyl-CoA. Reaction R04743. No gene is listed for this step.
16. 3-Oxodecanoyl-CoA <=> Octanoyl-CoA + Acetyl-CoA. Octanoyl-CoA + Acetyl-CoA <=> CoA + 3-Oxodecanoyl-CoA (R03778, EC 2.3.1.16). Catalysed by acetyl-CoA acyltransferase: ASR50_06280, ASR50_27385.
17. Octanoyl-CoA <=> trans-Oct-2-enoyl-CoA. Octanoyl-CoA + FAD <=> trans-Oct-2-enoyl-CoA + FADH2 (R03777, EC 1.3.8.7, 1.3.8.8). Catalysed by acyl-CoA dehydrogenase: ASR50_08100, ASR50_27055, ASR50_31690; long-chain-acyl-CoA dehydrogenase: ASR50_13485, ASR50_31095.
18. trans-Oct-2-enoyl-CoA <=> (S)-3-Hydroxyoctanoyl-CoA. (S)-3-Hydroxyoctanoyl-CoA <=> trans-Oct-2-enoyl-CoA + H2O (R04746, EC 4.2.1.17). Catalysed by enoyl-CoA hydratase: ASR50_24725; 3-hydroxyacyl-CoA dehydrogenase / enoyl-CoA hydratase / 3-hydroxybutyryl-CoA epimerase: ASR50_30330, ASR50_31105.
19. (S)-3-Hydroxyoctanoyl-CoA <=> 3-Oxooctanoyl-CoA. (S)-3-Hydroxyoctanoyl-CoA + NAD+ <=> 3-Oxooctanoyl-CoA + NADH + H+ (R04745, EC 1.1.1.35). Catalysed by 3-hydroxyacyl-CoA dehydrogenase / enoyl-CoA hydratase / 3-hydroxybutyryl-CoA epimerase: ASR50_30330, ASR50_31105.
20. 3-Oxooctanoyl-CoA <=> Hexanoyl-CoA + Acetyl-CoA. Hexanoyl-CoA + Acetyl-CoA <=> CoA + 3-Oxooctanoyl-CoA (R04747, EC 2.3.1.16). Catalysed by acetyl-CoA acyltransferase: ASR50_06280, ASR50_27385.
21. Hexanoyl-CoA <=> trans-Hex-2-enoyl-CoA. Hexanoyl-CoA + FAD <=> trans-Hex-2-enoyl-CoA + FADH2 (R04751, EC 1.3.8.7, 1.3.8.8). Catalysed by acyl-CoA dehydrogenase: ASR50_08100, ASR50_27055, ASR50_31690; long-chain-acyl-CoA dehydrogenase: ASR50_13485, ASR50_31095.
22. trans-Hex-2-enoyl-CoA <=> (S)-Hydroxyhexanoyl-CoA. (S)-Hydroxyhexanoyl-CoA <=> trans-Hex-2-enoyl-CoA + H2O (R04749, EC 4.2.1.17). Catalysed by enoyl-CoA hydratase: ASR50_24725; 3-hydroxyacyl-CoA dehydrogenase / enoyl-CoA hydratase / 3-hydroxybutyryl-CoA epimerase: ASR50_30330, ASR50_31105.
23. (S)-Hydroxyhexanoyl-CoA <=> 3-Oxohexanoyl-CoA. (S)-Hydroxyhexanoyl-CoA + NAD+ <=> 3-Oxohexanoyl-CoA + NADH + H+ (R04748, EC 1.1.1.35). Catalysed by 3-hydroxyacyl-CoA dehydrogenase / enoyl-CoA hydratase / 3-hydroxybutyryl-CoA epimerase: ASR50_30330, ASR50_31105.
24. 3-Oxohexanoyl-CoA <=> Butanoyl-CoA + Acetyl-CoA. Acetyl-CoA + Butanoyl-CoA <=> CoA + 3-Oxohexanoyl-CoA (R01177, EC 2.3.1.16, 2.3.1.9). Catalysed by acetyl-CoA C-acetyltransferase: ASR50_19890, ASR50_20675, ASR50_24460, ASR50_30325, ASR50_31100; acetyl-CoA acyltransferase: ASR50_06280, ASR50_27385.
25. Butanoyl-CoA <=> Crotonoyl-CoA. Butanoyl-CoA + FAD <=> FADH2 + Crotonoyl-CoA (R01175, EC 1.3.8.7). Catalysed by acyl-CoA dehydrogenase: ASR50_08100, ASR50_27055, ASR50_31690.
26. Crotonoyl-CoA <=> (S)-3-Hydroxybutanoyl-CoA. (S)-3-Hydroxybutanoyl-CoA <=> Crotonoyl-CoA + H2O (R03026, EC 4.2.1.17). Catalysed by enoyl-CoA hydratase: ASR50_24725; 3-hydroxyacyl-CoA dehydrogenase / enoyl-CoA hydratase / 3-hydroxybutyryl-CoA epimerase: ASR50_30330, ASR50_31105.
27. (S)-3-Hydroxybutanoyl-CoA <=> Acetoacetyl-CoA. (S)-3-Hydroxybutanoyl-CoA + NAD+ <=> Acetoacetyl-CoA + NADH + H+ (R01975, EC 1.1.1.35). Catalysed by 3-hydroxyacyl-CoA dehydrogenase / enoyl-CoA hydratase / 3-hydroxybutyryl-CoA epimerase: ASR50_30330, ASR50_31105.
28. Acetoacetyl-CoA <=> Acetyl-CoA. 2 Acetyl-CoA <=> CoA + Acetoacetyl-CoA (R00238, EC 2.3.1.16, 2.3.1.9). Catalysed by acetyl-CoA C-acetyltransferase: ASR50_19890, ASR50_20675, ASR50_24460, ASR50_30325, ASR50_31100; acetyl-CoA acyltransferase: ASR50_06280, ASR50_27385.

Citrate cycle (TCA cycle, Krebs cycle) (module M00009, complete in this genome):
1. Acetyl-CoA + Oxaloacetate <=> Citrate. Citrate + CoA <=> Acetyl-CoA + H2O + Oxaloacetate (R00351, EC 2.3.3.1). Catalysed by citrate synthase: ASR50_13225, ASR50_18950.
2. Citrate <=> Isocitrate. Citrate <=> cis-Aconitate + H2O (R01325, EC 4.2.1.3). Catalysed by aconitate hydratase A / 2-methylisocitrate dehydratase: acnA (ASR50_27240). Then: Isocitrate <=> cis-Aconitate + H2O (R01900, EC 4.2.1.3). Catalysed by aconitate hydratase A / 2-methylisocitrate dehydratase: acnA. Alternatively: Citrate <=> Isocitrate (R01324, EC 4.2.1.3). Catalysed by aconitate hydratase A / 2-methylisocitrate dehydratase: acnA.
3. Isocitrate <=> 2-Oxoglutarate. Isocitrate + NADP+ <=> Oxalosuccinate + NADPH + H+ (R01899, EC 1.1.1.42). Catalysed by isocitrate dehydrogenase: ASR50_30900. Then: Oxalosuccinate <=> 2-Oxoglutarate + CO2 (R00268, EC 1.1.1.42). Catalysed by isocitrate dehydrogenase: ASR50_30900. Alternatively: Isocitrate + NADP+ <=> 2-Oxoglutarate + CO2 + NADPH + H+ (R00267, EC 1.1.1.42). Catalysed by isocitrate dehydrogenase: ASR50_30900.
4. 2-Oxoglutarate + Enzyme N6-(lipoyl)lysine => [Dihydrolipoyllysine-residue succinyltransferase] S-succinyldihydrolipoyllysine. 2-Oxoglutarate + Thiamin diphosphate <=> 3-Carboxy-1-hydroxypropyl-ThPP + CO2 (R00621, EC 1.2.4.2). Catalysed by multifunctional 2-oxoglutarate metabolism enzyme: kgd (ASR50_24030). Then: 3-Carboxy-1-hydroxypropyl-ThPP + Enzyme N6-(lipoyl)lysine <=> [Dihydrolipoyllysine-residue succinyltransferase] S-succinyldihydrolipoyllysine + Thiamin diphosphate (R03316, EC 1.2.4.2). Catalysed by multifunctional 2-oxoglutarate metabolism enzyme: kgd. Alternatively: 2-Oxoglutarate + Enzyme N6-(lipoyl)lysine <=> [Dihydrolipoyllysine-residue succinyltransferase] S-succinyldihydrolipoyllysine + CO2 (R01700, EC 1.2.4.2). Catalysed by multifunctional 2-oxoglutarate metabolism enzyme: kgd.
5. [Dihydrolipoyllysine-residue succinyltransferase] S-succinyldihydrolipoyllysine => Succinyl-CoA + Enzyme N6-(dihydrolipoyl)lysine. Succinyl-CoA + Enzyme N6-(dihydrolipoyl)lysine <=> CoA + [Dihydrolipoyllysine-residue succinyltransferase] S-succinyldihydrolipoyllysine (R02570, EC 2.3.1.61). Catalysed by multifunctional 2-oxoglutarate metabolism enzyme: kgd.
6. Enzyme N6-(dihydrolipoyl)lysine <=> Enzyme N6-(lipoyl)lysine. Enzyme N6-(dihydrolipoyl)lysine + NAD+ <=> Enzyme N6-(lipoyl)lysine + NADH + H+ (R07618, EC 1.8.1.4). Catalysed by dihydrolipoyl dehydrogenase: ASR50_10625.
Alternative to steps 4-5: 2-Oxoglutarate <=> Succinyl-CoA. 2 Reduced ferredoxin + Succinyl-CoA + CO2 + 2 H+ <=> 2 Oxidized ferredoxin + 2-Oxoglutarate + CoA (R01197, EC 1.2.7.11, 1.2.7.3). Catalysed by 2-oxoglutarate/2-oxoacid ferredoxin oxidoreductase subunit alpha: ASR50_21080; 2-oxoglutarate/2-oxoacid ferredoxin oxidoreductase subunit beta: ASR50_21075.
7. Succinyl-CoA <=> Succinate. ATP + Succinate + CoA <=> ADP + Orthophosphate + Succinyl-CoA (R00405, EC 6.2.1.5). Catalysed by succinyl-CoA synthetase alpha subunit: ASR50_21990, ASR50_29550; succinyl-CoA synthetase beta subunit: ASR50_21985, ASR50_29545.
8. Succinate <=> Fumarate. Quinone + Succinate <=> Hydroquinone + Fumarate (R02164, EC 1.3.5.1). Catalysed by succinate dehydrogenase flavoprotein subunit: ASR50_03485, ASR50_22260, sdhA (ASR50_23145), sdhA (ASR50_31950); succinate dehydrogenase iron-sulfur subunit: ASR50_22255, ASR50_23140, ASR50_31955; succinate dehydrogenase cytochrome b subunit: ASR50_22270, ASR50_31945; succinate dehydrogenase membrane anchor subunit: ASR50_22265.
9. Fumarate <=> (S)-Malate. (S)-Malate <=> Fumarate + H2O (R01082, EC 4.2.1.2). Catalysed by fumarate hydratase, class I: ASR50_23030; fumarate hydratase, class II: aspA (ASR50_23020).
10. (S)-Malate <=> Oxaloacetate. (S)-Malate + NAD+ <=> Oxaloacetate + NADH + H+ (R00342, EC 1.1.1.37). Catalysed by malate dehydrogenase: ASR50_22055.

Pentose phosphate pathway (Pentose phosphate cycle) (module M00004, complete in this genome):
1. beta-D-Glucose 6-phosphate <=> D-Glucono-1,5-lactone 6-phosphate. beta-D-Glucose 6-phosphate + NADP+ <=> D-Glucono-1,5-lactone 6-phosphate + NADPH + H+ (R02736, EC 1.1.1.363, 1.1.1.49). Catalysed by glucose-6-phosphate 1-dehydrogenase: ASR50_09410, ASR50_29970. Alternatively: beta-D-Glucose 6-phosphate + NAD+ <=> D-Glucono-1,5-lactone 6-phosphate + NADH + H+ (R10907, EC 1.1.1.363). Catalysed by glucose-6-phosphate 1-dehydrogenase: ASR50_09410, ASR50_29970.
2. D-Glucono-1,5-lactone 6-phosphate <=> 6-Phospho-D-gluconate. D-Glucono-1,5-lactone 6-phosphate + H2O <=> 6-Phospho-D-gluconate (R02035, EC 3.1.1.31). Catalysed by 6-phosphogluconolactonase: ASR50_09420; 6-phosphogluconolactonase: ASR50_32305.
3. 6-Phospho-D-gluconate <=> D-Ribulose 5-phosphate. 6-Phospho-D-gluconate + NADP+ <=> D-Ribulose 5-phosphate + CO2 + NADPH + H+ (R01528, EC 1.1.1.44). Catalysed by 6-phosphogluconate dehydrogenase: ASR50_16775, ASR50_29955, ASR50_31750. Alternatively: 6-Phospho-D-gluconate + NAD+ <=> D-Ribulose 5-phosphate + CO2 + NADH + H+ (R10221, EC 1.1.1.343). Catalysed by 6-phosphogluconate dehydrogenase: ASR50_16775, ASR50_29955, ASR50_31750.
4. D-Ribulose 5-phosphate <=> D-Xylulose 5-phosphate (R01529, EC 5.1.3.1). Catalysed by ribulose-phosphate 3-epimerase: ASR50_06940.
5. From the product of step 3: D-Ribulose 5-phosphate <=> D-Ribose 5-phosphate. D-Ribose 5-phosphate <=> D-Ribulose 5-phosphate (R01056, EC 5.3.1.6). Catalysed by ribose 5-phosphate isomerase B: ASR50_05935, ASR50_12705.
6. D-Ribose 5-phosphate + D-Xylulose 5-phosphate <=> Sedoheptulose 7-phosphate + D-Glyceraldehyde 3-phosphate. Sedoheptulose 7-phosphate + D-Glyceraldehyde 3-phosphate <=> D-Ribose 5-phosphate + D-Xylulose 5-phosphate (R01641, EC 2.2.1.1). Catalysed by transketolase: ASR50_09400, ASR50_29165, ASR50_30645.
7. Sedoheptulose 7-phosphate + D-Glyceraldehyde 3-phosphate <=> D-Erythrose 4-phosphate + D-Fructose 6-phosphate (R08575, EC 2.2.1.2). Catalysed by transaldolase: ASR50_09405.
8. D-Erythrose 4-phosphate + D-Xylulose 5-phosphate <=> D-Fructose 6-phosphate + D-Glyceraldehyde 3-phosphate. D-Fructose 6-phosphate + D-Glyceraldehyde 3-phosphate <=> D-Erythrose 4-phosphate + D-Xylulose 5-phosphate (R01067, EC 2.2.1.1). Catalysed by transketolase: ASR50_09400, ASR50_29165, ASR50_30645.
9. D-Fructose 6-phosphate <=> alpha-D-Glucose 6-phosphate. alpha-D-Glucose 6-phosphate <=> D-Fructose 6-phosphate (R13199, EC 5.3.1.9). Catalysed by glucose-6-phosphate isomerase: ASR50_09470, ASR50_29960.
10. alpha-D-Glucose 6-phosphate <=> beta-D-Glucose 6-phosphate (R02739, EC 5.3.1.9). Catalysed by glucose-6-phosphate isomerase: ASR50_09470, ASR50_29960.

Valine/isoleucine biosynthesis, pyruvate => valine / 2-oxobutanoate => isoleucine (module M00019, complete in this genome):
1. Pyruvate <=> (S)-2-Acetolactate. (S)-2-Acetolactate + CO2 <=> 2 Pyruvate (R00226, EC 2.2.1.6). Catalysed by acetolactate synthase I/II/III large subunit: ASR50_13445, ASR50_24965; acetolactate synthase I/III small subunit: ASR50_24970.
2. (S)-2-Acetolactate <=> 3-Hydroxy-3-methyl-2-oxobutanoic acid (R05071, EC 1.1.1.86). Catalysed by ketol-acid reductoisomerase: ASR50_24975.
3. 3-Hydroxy-3-methyl-2-oxobutanoic acid => (R)-2,3-Dihydroxy-3-methylbutanoate. (R)-2,3-Dihydroxy-3-methylbutanoate + NADP+ <=> 3-Hydroxy-3-methyl-2-oxobutanoic acid + NADPH + H+ (R04440, EC 1.1.1.86). Catalysed by ketol-acid reductoisomerase: ASR50_24975.
Alternative to steps 2-3: (S)-2-Acetolactate => (R)-2,3-Dihydroxy-3-methylbutanoate. (R)-2,3-Dihydroxy-3-methylbutanoate + NADP+ <=> (S)-2-Acetolactate + NADPH + H+ (R04439, EC 1.1.1.86). Catalysed by ketol-acid reductoisomerase: ASR50_24975.
4. (R)-2,3-Dihydroxy-3-methylbutanoate <=> 3-Methyl-2-oxobutanoic acid. (R)-2,3-Dihydroxy-3-methylbutanoate <=> 3-Methyl-2-oxobutanoic acid + H2O (R04441, EC 4.2.1.9). Catalysed by dihydroxy-acid dehydratase: ASR50_14645.
5. 3-Methyl-2-oxobutanoic acid <=> L-Valine. L-Valine + 2-Oxoglutarate <=> 3-Methyl-2-oxobutanoic acid + L-Glutamate (R01214, EC 2.6.1.42). Catalysed by branched-chain amino acid aminotransferase: ASR50_07320, ASR50_25015.
6. New starting compound: 2-Oxobutanoate <=> (S)-2-Aceto-2-hydroxybutanoate. Pyruvate + 2-Oxobutanoate <=> (S)-2-Aceto-2-hydroxybutanoate + CO2 (R08648, EC 2.2.1.6). Catalysed by acetolactate synthase I/II/III large subunit: ASR50_13445, ASR50_24965; acetolactate synthase I/III small subunit: ASR50_24970.
7. (S)-2-Aceto-2-hydroxybutanoate <=> (R)-3-Hydroxy-3-methyl-2-oxopentanoate (R05069, EC 1.1.1.86). Catalysed by ketol-acid reductoisomerase: ASR50_24975.
8. (R)-3-Hydroxy-3-methyl-2-oxopentanoate => (R)-2,3-Dihydroxy-3-methylpentanoate. (R)-2,3-Dihydroxy-3-methylpentanoate + NADP+ <=> (R)-3-Hydroxy-3-methyl-2-oxopentanoate + NADPH + H+ (R05068, EC 1.1.1.86). Catalysed by ketol-acid reductoisomerase: ASR50_24975.
9. (R)-2,3-Dihydroxy-3-methylpentanoate <=> (S)-3-Methyl-2-oxopentanoic acid. (R)-2,3-Dihydroxy-3-methylpentanoate <=> (S)-3-Methyl-2-oxopentanoic acid + H2O (R05070, EC 4.2.1.9). Catalysed by dihydroxy-acid dehydratase: ASR50_14645.
10. (S)-3-Methyl-2-oxopentanoic acid <=> L-Isoleucine. L-Isoleucine + 2-Oxoglutarate <=> (S)-3-Methyl-2-oxopentanoic acid + L-Glutamate (R02199, EC 2.6.1.42). Catalysed by branched-chain amino acid aminotransferase: ASR50_07320, ASR50_25015.

De novo purine biosynthesis, PRPP + glutamine => IMP (module M00048, complete in this genome):
1. 5-Phospho-alpha-D-ribose 1-diphosphate + L-Glutamine <=> 5-Phosphoribosylamine. 5-Phosphoribosylamine + Diphosphate + L-Glutamate <=> L-Glutamine + 5-Phospho-alpha-D-ribose 1-diphosphate + H2O (R01072, EC 2.4.2.14). Catalysed by amidophosphoribosyltransferase: ASR50_17685.
2. 5-Phosphoribosylamine <=> 5'-Phosphoribosylglycinamide. ATP + 5-Phosphoribosylamine + Glycine <=> ADP + Orthophosphate + 5'-Phosphoribosylglycinamide (R04144, EC 6.3.4.13). Catalysed by phosphoribosylamine---glycine ligase: ASR50_17590.
3. 5'-Phosphoribosylglycinamide <=> 5'-Phosphoribosyl-N-formylglycinamide. 10-Formyltetrahydrofolate + 5'-Phosphoribosylglycinamide <=> Tetrahydrofolate + 5'-Phosphoribosyl-N-formylglycinamide (R04325, EC 2.1.2.2). Catalysed by phosphoribosylglycinamide formyltransferase 1: ASR50_22010.
4. 5'-Phosphoribosyl-N-formylglycinamide <=> 2-(Formamido)-N1-(5'-phosphoribosyl)acetamidine. ATP + 5'-Phosphoribosyl-N-formylglycinamide + L-Glutamine + H2O <=> ADP + Orthophosphate + 2-(Formamido)-N1-(5'-phosphoribosyl)acetamidine + L-Glutamate (R04463, EC 6.3.5.3). Catalysed by phosphoribosylformylglycinamidine synthase subunit PurS: ASR50_17650; phosphoribosylformylglycinamidine synthase subunit PurQ / glutaminase: ASR50_17655; phosphoribosylformylglycinamidine synthase subunit PurL: ASR50_17660.
5. 2-(Formamido)-N1-(5'-phosphoribosyl)acetamidine <=> Aminoimidazole ribotide. ATP + 2-(Formamido)-N1-(5'-phosphoribosyl)acetamidine <=> ADP + Orthophosphate + Aminoimidazole ribotide (R04208, EC 6.3.3.1). Catalysed by phosphoribosylformylglycinamidine cyclo-ligase: ASR50_17690.
6. Aminoimidazole ribotide <=> 5-Carboxyamino-1-(5-phospho-D-ribosyl)imidazole. ATP + Aminoimidazole ribotide + HCO3- <=> ADP + Orthophosphate + 5-Carboxyamino-1-(5-phospho-D-ribosyl)imidazole (R07404, EC 6.3.4.18). Catalysed by 5-(carboxyamino)imidazole ribonucleotide synthase: ASR50_19985.
7. 5-Carboxyamino-1-(5-phospho-D-ribosyl)imidazole <=> 1-(5-Phospho-D-ribosyl)-5-amino-4-imidazolecarboxylate (R07405, EC 5.4.99.18). Catalysed by 5-(carboxyamino)imidazole ribonucleotide mutase: ASR50_19990.
8. 1-(5-Phospho-D-ribosyl)-5-amino-4-imidazolecarboxylate <=> 1-(5'-Phosphoribosyl)-5-amino-4-(N-succinocarboxamide)-imidazole. ATP + 1-(5-Phospho-D-ribosyl)-5-amino-4-imidazolecarboxylate + L-Aspartate <=> ADP + Orthophosphate + 1-(5'-Phosphoribosyl)-5-amino-4-(N-succinocarboxamide)-imidazole (R04591, EC 6.3.2.6). Catalysed by phosphoribosylaminoimidazole-succinocarboxamide synthase: ASR50_17605.
9. 1-(5'-Phosphoribosyl)-5-amino-4-(N-succinocarboxamide)-imidazole <=> 1-(5'-Phosphoribosyl)-5-amino-4-imidazolecarboxamide. 1-(5'-Phosphoribosyl)-5-amino-4-(N-succinocarboxamide)-imidazole <=> Fumarate + 1-(5'-Phosphoribosyl)-5-amino-4-imidazolecarboxamide (R04559, EC 4.3.2.2). Catalysed by adenylosuccinate lyase: ASR50_06080.
10. 1-(5'-Phosphoribosyl)-5-amino-4-imidazolecarboxamide <=> 1-(5'-Phosphoribosyl)-5-formamido-4-imidazolecarboxamide. 10-Formyltetrahydrofolate + 1-(5'-Phosphoribosyl)-5-amino-4-imidazolecarboxamide <=> Tetrahydrofolate + 1-(5'-Phosphoribosyl)-5-formamido-4-imidazolecarboxamide (R04560, EC 2.1.2.3). Catalysed by phosphoribosylaminoimidazolecarboxamide formyltransferase / IMP cyclohydrolase: purH (ASR50_22015).
11. 1-(5'-Phosphoribosyl)-5-formamido-4-imidazolecarboxamide <=> IMP. IMP + H2O <=> 1-(5'-Phosphoribosyl)-5-formamido-4-imidazolecarboxamide (R01127, EC 3.5.4.10). Catalysed by phosphoribosylaminoimidazolecarboxamide formyltransferase / IMP cyclohydrolase: purH.

Glycolysis (Embden-Meyerhof pathway), glucose => pyruvate (module M00001, complete in this genome):
1. alpha-D-Glucose <=> alpha-D-Glucose 6-phosphate. ATP + alpha-D-Glucose <=> ADP + alpha-D-Glucose 6-phosphate (R01786, EC 2.7.1.2). Catalysed by glucokinase: ASR50_05370, ASR50_10385, ASR50_18485, ASR50_28690, ASR50_28905. Alternatively: Polyphosphate + alpha-D-Glucose <=> Polyphosphate + alpha-D-Glucose 6-phosphate (R02189, EC 2.7.1.63). Catalysed by polyphosphate glucokinase: ASR50_23075.
2. alpha-D-Glucose 6-phosphate <=> D-Fructose 6-phosphate. Reaction R13199 (ASR50_09470, ASR50_29960), as in step 9 of module M00004.
3. D-Fructose 6-phosphate <=> D-Fructose 1,6-bisphosphate. ATP + D-Fructose 6-phosphate <=> ADP + D-Fructose 1,6-bisphosphate (R00756, EC 2.7.1.11). Catalysed by ATP-dependent phosphofructokinase / diphosphate-dependent phosphofructokinase: ASR50_05880, ASR50_10350, ASR50_24575.
4. D-Fructose 1,6-bisphosphate <=> Glycerone phosphate + D-Glyceraldehyde 3-phosphate (R01068, EC 4.1.2.13). Catalysed by fructose-bisphosphate aldolase, class II: ASR50_15530, ASR50_33830.
5. Glycerone phosphate <=> D-Glyceraldehyde 3-phosphate. D-Glyceraldehyde 3-phosphate <=> Glycerone phosphate (R01015, EC 5.3.1.1). Catalysed by triosephosphate isomerase (TIM): ASR50_09485.
6. D-Glyceraldehyde 3-phosphate <=> 3-Phospho-D-glyceroyl phosphate. D-Glyceraldehyde 3-phosphate + Orthophosphate + NAD+ <=> 3-Phospho-D-glyceroyl phosphate + NADH + H+ (R01061, EC 1.2.1.12). Catalysed by glyceraldehyde 3-phosphate dehydrogenase (phosphorylating): ASR50_04900, ASR50_09495, ASR50_18290.
7. 3-Phospho-D-glyceroyl phosphate <=> 3-Phospho-D-glycerate. ATP + 3-Phospho-D-glycerate <=> ADP + 3-Phospho-D-glyceroyl phosphate (R01512, EC 2.7.2.3). Catalysed by phosphoglycerate kinase: pgk (ASR50_09490).
8. 3-Phospho-D-glycerate <=> 2-Phospho-D-glycerate. 2-Phospho-D-glycerate <=> 3-Phospho-D-glycerate (R01518, EC 5.4.2.11). Catalysed by 2,3-bisphosphoglycerate-dependent phosphoglycerate mutase: ASR50_18320.
9. 2-Phospho-D-glycerate <=> Phosphoenolpyruvate. 2-Phospho-D-glycerate <=> Phosphoenolpyruvate + H2O (R00658, EC 4.2.1.11). Catalysed by enolase 1/2/3: eno (ASR50_19790).
10. Phosphoenolpyruvate <=> Pyruvate. ATP + Pyruvate <=> ADP + Phosphoenolpyruvate (R00200, EC 2.7.1.40). Catalysed by pyruvate kinase: ASR50_09840, ASR50_24560.

Histidine biosynthesis, PRPP => histidine (module M00026, complete in this genome):
1. 5-Phospho-alpha-D-ribose 1-diphosphate <=> 1-(5-Phospho-D-ribosyl)-ATP. 1-(5-Phospho-D-ribosyl)-ATP + Diphosphate <=> ATP + 5-Phospho-alpha-D-ribose 1-diphosphate (R01071, EC 2.4.2.17). Catalysed by ATP phosphoribosyltransferase: ASR50_06810.
2. 1-(5-Phospho-D-ribosyl)-ATP <=> Phosphoribosyl-AMP. 1-(5-Phospho-D-ribosyl)-ATP + H2O <=> Phosphoribosyl-AMP + Diphosphate (R04035, EC 3.6.1.31). Catalysed by phosphoribosyl-ATP pyrophosphohydrolase: hisE (ASR50_06815).
3. Phosphoribosyl-AMP <=> 5-(5-Phospho-D-ribosylaminoformimino)-1-(5-phosphoribosyl)-imidazole-4-carboxamide. Phosphoribosyl-AMP + H2O <=> 5-(5-Phospho-D-ribosylaminoformimino)-1-(5-phosphoribosyl)-imidazole-4-carboxamide (R04037, EC 3.5.4.19). Catalysed by phosphoribosyl-AMP cyclohydrolase: ASR50_09970.
4. 5-(5-Phospho-D-ribosylaminoformimino)-1-(5-phosphoribosyl)-imidazole-4-carboxamide <=> N-(5'-Phospho-D-1'-ribulosylformimino)-5-amino-1-(5''-phospho-D-ribosyl)-4-imidazolecarboxamide (R04640, EC 5.3.1.16). Catalysed by phosphoribosyl isomerase A: ASR50_09995.
5. N-(5'-Phospho-D-1'-ribulosylformimino)-5-amino-1-(5''-phospho-D-ribosyl)-4-imidazolecarboxamide <=> D-erythro-1-(Imidazol-4-yl)glycerol 3-phosphate. N-(5'-Phospho-D-1'-ribulosylformimino)-5-amino-1-(5''-phospho-D-ribosyl)-4-imidazolecarboxamide + L-Glutamine <=> D-erythro-1-(Imidazol-4-yl)glycerol 3-phosphate + 1-(5'-Phosphoribosyl)-5-amino-4-imidazolecarboxamide + L-Glutamate (R04558, EC 4.3.2.10). Catalysed by imidazole glycerol-phosphate synthase subunit HisF: ASR50_09985; imidazole glycerol-phosphate synthase subunit HisH: ASR50_10000.
6. D-erythro-1-(Imidazol-4-yl)glycerol 3-phosphate <=> 3-(Imidazol-4-yl)-2-oxopropyl phosphate. D-erythro-1-(Imidazol-4-yl)glycerol 3-phosphate <=> 3-(Imidazol-4-yl)-2-oxopropyl phosphate + H2O (R03457, EC 4.2.1.19). Catalysed by imidazoleglycerol-phosphate dehydratase: ASR50_10010.
7. 3-(Imidazol-4-yl)-2-oxopropyl phosphate <=> L-Histidinol phosphate. L-Histidinol phosphate + 2-Oxoglutarate <=> 3-(Imidazol-4-yl)-2-oxopropyl phosphate + L-Glutamate (R03243, EC 2.6.1.9). Catalysed by histidinol-phosphate aminotransferase: ASR50_09025, ASR50_10015, ASR50_17050.
8. L-Histidinol phosphate <=> L-Histidinol. L-Histidinol phosphate + H2O <=> L-Histidinol + Orthophosphate (R03013, EC 3.1.3.15). Catalysed by histidinol-phosphatase: ASR50_23750.
9. L-Histidinol <=> L-Histidinal. L-Histidinol + NAD+ <=> L-Histidinal + NADH + H+ (R03012, EC 1.1.1.23). Catalysed by histidinol dehydrogenase: ASR50_10020.
10. L-Histidinal <=> L-Histidine. L-Histidinal + H2O + NAD+ <=> L-Histidine + NADH + H+ (R01163, EC 1.1.1.23). Catalysed by histidinol dehydrogenase: ASR50_10020.

Lysine biosynthesis, succinyl-DAP pathway, aspartate => lysine (module M00016, complete in this genome):
1. L-Aspartate <=> 4-Phospho-L-aspartate. ATP + L-Aspartate <=> ADP + 4-Phospho-L-aspartate (R00480, EC 2.7.2.4). Catalysed by aspartate kinase: ASR50_15350.
2. 4-Phospho-L-aspartate <=> L-Aspartate 4-semialdehyde. L-Aspartate 4-semialdehyde + Orthophosphate + NADP+ <=> 4-Phospho-L-aspartate + NADPH + H+ (R02291, EC 1.2.1.11). Catalysed by aspartate-semialdehyde dehydrogenase: ASR50_12800, ASR50_15345.
3. L-Aspartate 4-semialdehyde <=> (2S,4S)-4-Hydroxy-2,3,4,5-tetrahydrodipicolinate. L-Aspartate 4-semialdehyde + Pyruvate <=> (2S,4S)-4-Hydroxy-2,3,4,5-tetrahydrodipicolinate + H2O (R10147, EC 4.3.3.7). Catalysed by 4-hydroxy-tetrahydrodipicolinate synthase: ASR50_09200, ASR50_09290, ASR50_25970, ASR50_28900.
4. (2S,4S)-4-Hydroxy-2,3,4,5-tetrahydrodipicolinate <=> 2,3,4,5-Tetrahydrodipicolinate. 2,3,4,5-Tetrahydrodipicolinate + NAD+ + H2O <=> (2S,4S)-4-Hydroxy-2,3,4,5-tetrahydrodipicolinate + NADH + H+ (R04198, EC 1.17.1.8). Catalysed by 4-hydroxy-tetrahydrodipicolinate reductase: ASR50_25950. Alternatively: 2,3,4,5-Tetrahydrodipicolinate + NADP+ + H2O <=> (2S,4S)-4-Hydroxy-2,3,4,5-tetrahydrodipicolinate + NADPH + H+ (R04199, EC 1.17.1.8). Catalysed by 4-hydroxy-tetrahydrodipicolinate reductase: ASR50_25950.
5. 2,3,4,5-Tetrahydrodipicolinate <=> N-Succinyl-2-L-amino-6-oxoheptanedioate. Succinyl-CoA + 2,3,4,5-Tetrahydrodipicolinate + H2O <=> CoA + N-Succinyl-2-L-amino-6-oxoheptanedioate (R04365, EC 2.3.1.117). Catalysed by 2,3,4,5-tetrahydropyridine-2,6-dicarboxylate N-succinyltransferase: ASR50_09310.
6. N-Succinyl-2-L-amino-6-oxoheptanedioate <=> N-Succinyl-LL-2,6-diaminoheptanedioate. N-Succinyl-LL-2,6-diaminoheptanedioate + 2-Oxoglutarate <=> N-Succinyl-2-L-amino-6-oxoheptanedioate + L-Glutamate (R04475, EC 2.6.1.17). Catalysed by acetylornithine/N-succinyldiaminopimelate aminotransferase: ASR50_07510; N-succinyldiaminopimelate aminotransferase: ASR50_15565.
7. N-Succinyl-LL-2,6-diaminoheptanedioate <=> LL-2,6-Diaminoheptanedioate. N-Succinyl-LL-2,6-diaminoheptanedioate + H2O <=> Succinate + LL-2,6-Diaminoheptanedioate (R02734, EC 3.5.1.18). Catalysed by succinyl-diaminopimelate desuccinylase: ASR50_23335.
8. LL-2,6-Diaminoheptanedioate <=> meso-2,6-Diaminoheptanedioate (R02735, EC 5.1.1.7). Catalysed by diaminopimelate epimerase: ASR50_26195.
9. meso-2,6-Diaminoheptanedioate <=> L-Lysine. meso-2,6-Diaminoheptanedioate <=> L-Lysine + CO2 (R00451, EC 4.1.1.20). Catalysed by diaminopimelate decarboxylase: ASR50_01845, ASR50_19925, ASR50_24235.

Methionine biosynthesis, aspartate => homoserine => methionine (module M00017, complete in this genome):
1. L-Aspartate <=> 4-Phospho-L-aspartate. Reaction R00480 (ASR50_15350), as in step 1 of module M00016.
2. 4-Phospho-L-aspartate <=> L-Aspartate 4-semialdehyde. Reaction R02291 (ASR50_12800, ASR50_15345), as in step 2 of module M00016.
3. L-Aspartate 4-semialdehyde <=> L-Homoserine. L-Homoserine + NAD+ <=> L-Aspartate 4-semialdehyde + NADH + H+ (R01773, EC 1.1.1.3). Catalysed by homoserine dehydrogenase: ASR50_24240. Alternatively: L-Homoserine + NADP+ <=> L-Aspartate 4-semialdehyde + NADPH + H+ (R01775, EC 1.1.1.3). Catalysed by homoserine dehydrogenase: ASR50_24240.
4. L-Homoserine <=> O-Succinyl-L-homoserine. Succinyl-CoA + L-Homoserine <=> CoA + O-Succinyl-L-homoserine (R01777, EC 2.3.1.46). Catalysed by homoserine O-acetyltransferase/O-succinyltransferase: ASR50_31275.
5. O-Succinyl-L-homoserine <=> L-Cystathionine. O-Succinyl-L-homoserine + L-Cysteine <=> L-Cystathionine + Succinate (R03260, EC 2.5.1.48). Catalysed by cystathionine gamma-synthase: ASR50_22655.
6. From the product of step 3: L-Homoserine <=> O-Phospho-L-homoserine. ATP + L-Homoserine <=> ADP + O-Phospho-L-homoserine (R01771, EC 2.7.1.39). Catalysed by homoserine kinase: ASR50_24250.
7. O-Phospho-L-homoserine <=> L-Cystathionine. Reaction R13363. No gene is listed for this step.
8. L-Cystathionine <=> L-Homocysteine. L-Cystathionine + H2O <=> L-Homocysteine + Ammonia + Pyruvate (R01286, EC 4.4.1.13). Catalysed by cysteine-S-conjugate beta-lyase: ASR50_32660.
